# De Novo Triacylglycerol Biosynthesis TG(10:0/20:0/a-17:0) (SMP0104999, PW106040)

Organism: Rattus norvegicus
Category: Metabolite Pathway / Metabolic

## Summary
A triglyceride (TG, triacylglycerol, TAG, or triacylglyceride) is an ester derived from glycerol and three fatty acids. Triglycerides are the main constituents of body fat in humans and other animals, as well as vegetable fat. They are also present in the blood to enable the bidirectional transference of adipose fat and blood glucose from the liver, and are a major component of human skin oils (Wikipedia). De novo biosynthesis of triglycerides is also known as the phosphatidic acid pathway, and it is mainly associated with the liver and adipose tissue. All membrane-localized enzymes are coloured dark green in the image. First, dihydroxyacetone phosphate (or glycerone phosphate) from glycolysis is used by the cytosolic enzyme glycerol-3-phosphate dehydrogenase [NAD(+)] to synthesize sn-glycerol 3-phosphate. Second, the mitochondrial outer membrane enzyme glycerol-3-phosphate acyltransferase esterifies an acyl-group to the sn-1 position of sn-glycerol 3-phosphate to form 1-acyl-sn-glycerol 3-phosphate (lysophosphatidic acid or LPA). The next three steps are localized to the endoplasmic reticulum membrane. The enzyme 1-acyl-sn-glycerol-3-phosphate acyltransferase converts LPA into phosphatidic acid (1,2-diacyl-sn-glycerol 3-phosphate) by esterifying an acyl-group to the sn-2 position of the glycerol backbone. Next, magnesium-dependent phosphatidate phosphatase catalyzes the conversion of phosphatidic acid into diacylglycerol. Last, the enzyme diacylglycerol O-acyltransferase synthesizes triacylglycerol from diacylglycerol and a fatty acyl-CoA.

## Steps
1. NADH + Dihydroxyacetone phosphate + Hydrogen Ion => NAD + Glycerol 3-phosphate; enzyme: Glycerol-3-phosphate dehydrogenase [NAD(+)], cytoplasmic (Gpd1l)
2. Decanoyl-CoA + Glycerol 3-phosphate => Coenzyme A + LPA(10:0/0:0); enzyme: Glycerol-3-phosphate acyltransferase 2, mitochondrial (Gpat2)
3. Transport: LPA(10:0/0:0) [Mitochondrial Outer Membrane] => LPA(10:0/0:0) [Endoplasmic Reticulum Membrane]
4. Eicosanoyl-CoA + LPA(10:0/0:0) => Coenzyme A + PA(10:0/20:0); enzyme: 1-acylglycerol-3-phosphate O-acyltransferase 1
5. Water + PA(10:0/20:0) => DG(10:0/20:0/0:0) + Phosphate; enzyme: Lipin 2
6. DG(10:0/20:0/0:0) + Anteisoheptadecanoyl-CoA => Coenzyme A + TG(10:0/20:0/a-17:0); enzyme: Diacylglycerol O-acyltransferase (Dgat1)

## Linked pathways
Glycolysis via Dihydroxyacetone phosphate

## Proteins
Glycerol-3-phosphate dehydrogenase [NAD(+)] (Gpd1l, D3ZAP9); Glycerol-3-phosphate acyltransferase 2, mitochondrial (Gpat2, D3ZI76); 1-acylglycerol-3-phosphate O-acyltransferase 1; Lipin 2; Diacylglycerol O-acyltransferase 1 (Dgat1, Q9ERM3)

## Metabolites
Anteisoheptadecanoyl-CoA; Coenzyme A; DG(10:0/20:0/0:0); Decanoyl-CoA; Dihydroxyacetone phosphate; Eicosanoyl-CoA; Glycerol 3-phosphate; Hydrogen Ion; LPA(10:0/0:0); NAD; NADH; PA(10:0/20:0); Phosphate; TG(10:0/20:0/a-17:0); Water

## References
PMID 15057822, PMID 22673903